Valine, leucine and isoleucine biosynthesis in an organism or community that the file does not name
Subsystem of bin78.mdl (vicru93/Community-scale-metabolic-modelling-in-AD), a genome-scale metabolic model of an organism or community that the file does not name. It holds 9 reactions and 6 genes.
The model file names no subsystems; reactions are grouped by the subsystem or pathway that their identifiers have in BiGG, VMH, KEGG or MetaCyc, so a group may be only a fragment of its pathway.

1. 3-Isopropylmalate hydro-lyase, EC 4.2.1.33
   3-Isopropylmalate <-> H2O + 2-Isopropylmaleate  (cytosol)
   Genes: bin78.fa_assembly.RAST.CDS.1663_mRNA and bin78.fa_assembly.RAST.CDS.1382 and bin78.fa_assembly.RAST.CDS.1382_mRNA and bin78.fa_assembly.RAST.CDS.1663

2. 2-Isopropylmalate hydro-lyase, EC 4.2.1.33
   2-Isopropylmalate <-> H2O + 2-Isopropylmaleate  (cytosol)
   Genes: bin78.fa_assembly.RAST.CDS.1663_mRNA and bin78.fa_assembly.RAST.CDS.1382 and bin78.fa_assembly.RAST.CDS.1382_mRNA and bin78.fa_assembly.RAST.CDS.1663

3. 3-Isopropylmalate:NAD+ oxidoreductase, EC 1.1.1.85
   NAD + 3-Isopropylmalate <-> NADH + H+ + 2-isopropyl-3-oxosuccinate  (cytosol)
   Genes: bin78.fa_assembly.RAST.CDS.187 and bin78.fa_assembly.RAST.CDS.187_mRNA

4. 2-Oxo-4-methyl-3-carboxypentanoate decarboxylation
   H+ + 2-isopropyl-3-oxosuccinate -> CO2 + 4MOP  (cytosol)

5. (2R,3S)-3-methylmalate:NAD+ oxidoreductase, EC 1.1.1.85
   NADH + CO2 + 2-Oxobutyrate <-> NAD + D-erythro-3-Methylmalate  (cytosol)
   Genes: bin78.fa_assembly.RAST.CDS.187 and bin78.fa_assembly.RAST.CDS.187_mRNA

6. acetyl-CoA:3-methyl-2-oxobutanoate C-acetyltransferase (thioester-hydrolysing, carboxymethyl-forming), EC 4.1.3.12, 2.3.3.13
   H2O + Acetyl-CoA + 3-Methyl-2-oxobutanoate -> CoA + H+ + 2-Isopropylmalate  (cytosol)

7. (S)-2-Aceto-2-hydroxybutanoate:NADP+ oxidoreductase (isomerizing), EC 1.1.1.86, 5.4.99.3
   2-Aceto-2-hydroxybutanoate -> (R)-3-Hydroxy-3-methyl-2-oxopentanoate  (cytosol)

8. (R)-2,3-Dihydroxy-3-methylpentanoate:NADP+ oxidoreductase (isomerizing), EC 1.1.1.86
   NADPH + H+ + (R)-3-Hydroxy-3-methyl-2-oxopentanoate -> 2,3-Dihydroxy-3-methylvalerate + NADP  (cytosol)

9. (R)-2,3-Dihydroxy-3-methylpentanoate hydro-lyase, EC 4.2.1.9
   2,3-Dihydroxy-3-methylvalerate -> H2O + 3MOP  (cytosol)

Genes: bin78.fa_assembly.RAST.CDS.1663_mRNA, bin78.fa_assembly.RAST.CDS.1382, bin78.fa_assembly.RAST.CDS.1382_mRNA, bin78.fa_assembly.RAST.CDS.1663, bin78.fa_assembly.RAST.CDS.187, bin78.fa_assembly.RAST.CDS.187_mRNA